SRR9205655.asm1 (Gibbons-Lab/2021_microbiome_course_data): Purine metabolism
Organism: an organism or community that the file does not name
10 reactions and 7 genes.
The model file names no subsystems; reactions are grouped by the subsystem or pathway that their identifiers have in BiGG, VMH, KEGG or MetaCyc, so a group may be only a fragment of its pathway.

- DGDP + H+ + Phosphoenolpyruvate → DGTP + Pyruvate in the cytosol. DGTP:pyruvate 2-O-phosphotransferase, cytosol (EC 2.7.1.40), encoded by k141_78_83.
- ATP + Reduced FMN → DATP + FMN C17H19N4O9P + H2O in the cytosol. ANTDR, encoded by k141_118_39.
- ADP + ATP + 4 H+ → P1,P3-Bis(5-adenosyl) triphosphate + Diphosphate in the cytosol. AP3S, encoded by k141_118_287.
- H2O + P1,P3-Bis(5-adenosyl) triphosphate → ADP + AMP + 5 H+ in the cytosol. TPHAP, no gene assigned.
- ATP + Deoxyguanosine → ADP + DGMP + H+ in the cytosol. Deoxyguanosine kinase (EC 2.7.1.113, 2.7.1.145, 2.7.1.74), encoded by k141_118_126.
- ATP + GTP + 6 H+ → AMP + PppGpp in the cytosol. GDPDPKE, encoded by k141_55_14.
- H2O + PppGpp → GTP + 7 H+ + Diphosphate in the cytosol. PPGPPDPE, encoded by k141_55_14.
- ATP + IDP ⇌ ADP + ITP in the cytosol. Nucleoside diphosphate kinase  ATPIDP (EC 2.7.4.6), encoded by k141_38_31 or k141_51_272.
- Reduced FMN + GTP → DGTP + FMN C17H19N4O9P + H2O in the cytosol. RNTR2_2, encoded by k141_118_39.
- DADP + H+ + Phosphoenolpyruvate → DATP + Pyruvate in the cytosol. DATP:pyruvate O2-phosphotransferase Purine metabolism EC:2.7.1.40, encoded by k141_78_83.